glyphosate degradation III in an organism or community that the file does not name
Subsystem of SRR22360819_bin.26 (ParkinsonLab/Chicken_microbiome), a genome-scale metabolic model of an organism or community that the file does not name. It holds 4 reactions and 1 gene.

- PRPP + Adenine => H+ + AMP + PPi in the cytosol. AMP:diphosphate phospho-D-ribosyltransferase (EC 2.4.2.8), encoded by k141_108824_5125_5661.
- PRPP + Guanine => H+ + PPi + GMP in the cytosol. GMP:diphosphate 5-phospho-alpha-D-ribosyltransferase (EC 2.4.2.8), encoded by k141_108824_5125_5661.
- PRPP + 5-Amino-4-imidazolecarboxyamide => H+ + PPi + AICAR in the cytosol. 1-(5'-Phosphoribosyl)-5-amino-4-imidazolecarboxamide:pyrophosphate phosphoribosyltransferase (EC 2.4.2.7), no gene assigned.
- H+ + PPi + AICAR <=> PRPP + C04051 in the cytosol. adenine phosphoribosyltransferase (EC 2.4.2.7), no gene assigned.